One subsystem of Path2Models BMID000000140532, a genome-scale metabolic model of Beijerinckia indica subsp. indica (strain ATCC 9039 / DSM 1715 / NCIB 8712): 4 reactions and 5 genes.
The model assigns no subsystems; reactions are grouped by the KEGG pathway of their KEGG reaction, so a group may be only a fragment of its pathway. Arrows are two-way because the pipeline did not curate directions.

1. R06519, EC 1.14.-.-
   AH2 + dioxygen + N-acyl-sphinganine ⇌ N-acylsphingosine + 2 H2O + an oxidized electron acceptor  (intracellular)
   Genes: Bind_0284
   KEGG R06519

2. UDP-glucose:N-acylsphingosine D-glucosyltransferase, EC 2.4.1.80
   H(+) + UDP + beta-D-glucosyl-(1<->1)-ceramide ⇌ N-acylsphingosine + UDP-D-glucose(2-)  (intracellular)
   Genes: Bind_0451 or Bind_3673
   KEGG R01497, R06275

3. D-Glucosyl-N-acylsphingosine glucohydrolase, EC 3.2.1.45, 3.2.1.62
   H2O + beta-D-glucosyl-(1<->1)-ceramide ⇌ N-acylsphingosine + D-glucopyranose  (intracellular)
   Genes: Bind_0451 or Bind_3673
   KEGG R01498

4. Sulfatide sulfohydrolase, EC 3.1.6.1, 3.1.6.8
   2 H(+) + D-galactosyl-N-acylsphingosine + sulfate ⇌ galactosylceramide sulfate + H2O  (intracellular)
   Genes: Bind_1946 or Bind_2206
   KEGG R04856, R06280

Subsystem: Sphingolipid metabolism